filtered-Reactions.tbl (DriesClose/Validation-PaRMMoSaHN): ceramide degradation by alpha-oxidation
Organism: an organism or community that the file does not name
58 reactions and 2 genes.

reaction | equation | compartment | EC | gene rule | PMID
2,5-dioxopentanoate:NADP+ 5-oxidoreductase | H2O + NADP + 2,5-Dioxopentanoate ⇌ 2 H+ + 2-Oxoglutarate + NADPH | cytosol | 1.2.1.3, 1.1.1.70 | KMAKEL_18435 or KMAKEL_18440 | -
Acetaldehyde:NAD+ oxidoreductase | H2O + NAD + Acetaldehyde → 2 H+ + NADH + Acetate | cytosol | 1.2.1.3, 1.1.1.70 | KMAKEL_18435 or KMAKEL_18440 | -
3-aminopropanal:NAD+ oxidoreductase | 2 H+ + NADH + beta-Alanine ⇌ H2O + NAD + 3-Aminopropanal | cytosol | 1.2.1.3, 1.1.1.70 | KMAKEL_18435 or KMAKEL_18440 | -
Butanoate:CoA ligase (AMP-forming) | ATP + CoA + Butyrate → H+ + AMP + PPi + Butyryl-CoA | cytosol | 6.2.1.3 | - | -
Palmitate:CoA ligase (AMP-forming) | ATP + CoA + Palmitate → H+ + AMP + PPi + Palmitoyl-CoA | cytosol | 6.2.1.3 | - | -
D-Glyceraldehyde:NAD+ oxidoreductase | H2O + NAD + D-Glyceraldehyde → 2 H+ + NADH + Glycerate | cytosol | 1.2.1.3, 1.1.1.70 | KMAKEL_18435 or KMAKEL_18440 | -
4-Aminobutyraldehyde:NAD+ oxidoreductase | H2O + NADP + 4-Aminobutanal → 2 H+ + NADPH + GABA | cytosol | 1.2.1.3, 1.1.1.70 | KMAKEL_18435 or KMAKEL_18440 | -
4-aminobutanal:NAD+ 1-oxidoreductase | H2O + NAD + 4-Aminobutanal → 2 H+ + NADH + GABA | cytosol | 1.2.1.3, 1.1.1.70 | KMAKEL_18435 or KMAKEL_18440 | -
Indole-3-acetaldehyde:NAD+ oxidoreductase | H2O + NAD + Indoleacetaldehyde ⇌ 2 H+ + NADH + Indoleacetate | cytosol | 1.2.1.3, 1.1.1.70 | KMAKEL_18435 or KMAKEL_18440 | -
2-Propyn-1-al:NAD+ oxidoreductase | H2O + NAD + 2-Propyn-1-al ⇌ 2 H+ + NADH + Propynoate | cytosol | 1.2.1.3, 1.1.1.70 | KMAKEL_18435 or KMAKEL_18440 | -
D-Glucuronolactone:NAD+ oxidoreductase | 2 H2O + NAD + Glucurone → 3 H+ + NADH + D-Glucarate | cytosol | 1.2.1.3, 1.1.1.70 | KMAKEL_18435 or KMAKEL_18440 | -
4-Trimethylammoniobutanal:NAD+ 1-oxidoreductase | H2O + NAD + 4-Trimethylammoniobutanal ⇌ 2 H+ + NADH + gamma-butyrobetaine | cytosol | 1.2.1.3, 1.1.1.70 | KMAKEL_18435 or KMAKEL_18440 | -
3,4-Dihydroxyphenylacetaldehyde:NAD+ oxidoreductase | H2O + NAD + Protocatechuatealdehyde ⇌ 2 H+ + NADH + Homoprotocatechuate | cytosol | 1.2.1.3, 1.1.1.70 | KMAKEL_18435 or KMAKEL_18440 | -
(S)-Methylmalonate semialdehyde:NAD+ oxidoreductase | H2O + NAD + 3-Oxo-2-methylpropanoate ⇌ 2 H+ + NADH + Methylmalonate | cytosol | 1.2.1.3, 1.1.1.70 | KMAKEL_18435 or KMAKEL_18440 | -
Imidazole acetaldehyde:NAD+ oxidoreductase | H2O + NAD + Imidazole acetaldehyde ⇌ 2 H+ + NADH + 4-Imidazoleacetate | cytosol | 1.2.1.3, 1.1.1.70 | KMAKEL_18435 or KMAKEL_18440 | -
3alpha,7alpha-Dihydroxy-5beta-cholestan-26-al:NAD+ oxidoreductase | H2O + NAD + 3alpha,7alpha-Dihydroxy-5beta-cholestan-26-al ⇌ 2 H+ + NADH + 3alpha,7alpha-Dihydroxy-5beta-cholestanate | cytosol | 1.2.1.3, 1.1.1.70 | KMAKEL_18435 or KMAKEL_18440 | -
3,4-Dihydroxymandelaldehyde:NAD+ oxidoreductase | H2O + NAD + 3,4-Dihydroxymandelaldehyde ⇌ 2 H+ + NADH + Dihydroxymandelic acid | cytosol | 1.2.1.3, 1.1.1.70 | KMAKEL_18435 or KMAKEL_18440 | -
3-Methoxy-4-hydroxyphenylglycolaldehyde:NAD+ oxidoreductase | H2O + NAD + 3-Methoxy-4-hydroxyphenylglycolaldehyde ⇌ 2 H+ + NADH + Vanillylmandelic acid | cytosol | 1.2.1.3, 1.1.1.70 | KMAKEL_18435 or KMAKEL_18440 | -
5-Hydroxyindoleacetaldehyde:NAD+ oxidoreductase | H2O + NAD + 5-Hydroxyindoleacetaldehyde ⇌ 2 H+ + NADH + 5-Hydroxyindoleacetate | cytosol | 1.2.1.3, 1.1.1.70 | KMAKEL_18435 or KMAKEL_18440 | -
N4-Acetylaminobutanal:NAD+ oxidoreductase | H2O + NAD + N4-Acetylaminobutanal ⇌ 2 H+ + NADH + 4-Acetamidobutanoate | cytosol | 1.2.1.3, 1.1.1.70 | KMAKEL_18435 or KMAKEL_18440 | -
Chloroacetaldehyde:NAD+ oxidoreductase | H2O + NAD + 2-Chloroethanal ⇌ 2 H+ + NADH + Chloroacetic acid | cytosol | 1.2.1.3, 1.1.1.70 | KMAKEL_18435 or KMAKEL_18440 | -
Aldehyde:NAD+ oxidoreductase | H2O + NAD + Perillaldehyde ⇌ 2 H+ + NADH + Perillic acid | cytosol | 1.2.1.3, 1.1.1.70 | KMAKEL_18435 or KMAKEL_18440 | -
FACOAL140(ISO) | ATP + CoA + fa1 → AMP + PPi + fa1coa | cytosol | 6.2.1.3 | - | -
FACOAL150(anteiso) | ATP + CoA + fa4 → AMP + PPi + fa4coa | cytosol | 6.2.1.3 | - | -
FACOAL150(ISO) | ATP + CoA + fa3 → AMP + PPi + fa3coa | cytosol | 6.2.1.3 | - | -
FACOAL160(ISO) | ATP + CoA + fa6 → AMP + PPi + fa6coa | cytosol | 6.2.1.3 | - | -
FACOAL170(anteiso) | ATP + CoA + fa12 → AMP + PPi + fa12coa | cytosol | 6.2.1.3 | - | -
FACOAL170(ISO) | ATP + CoA + fa11 → AMP + PPi + fa11coa | cytosol | 6.2.1.3 | - | -
acyl-coenzyme A ligase | ATP + CoA + Myristic acid → H+ + AMP + PPi + Myristoyl-CoA | cytosol | 6.2.1.3 | - | -
fatty-acid-CoA ligase (decanoate transport via vectoral Co-A coupling) | ATP [cytosol] + CoA [cytosol] + H+ [extracellular space] + Decanoate [extracellular space] → 2 H+ [cytosol] + AMP [cytosol] + PPi [cytosol] + Decanoyl-CoA [cytosol] | several | 6.2.1.3 | - | -
fatty-acid-CoA ligase (dodecanoate transport via vectoral Co-A coupling) | ATP [cytosol] + CoA [cytosol] + H+ [extracellular space] + ddca [extracellular space] → 2 H+ [cytosol] + AMP [cytosol] + PPi [cytosol] + Lauroyl-CoA [cytosol] | several | 6.2.1.3 | - | -
fatty-acid-CoA ligase (tetradecanoate transport via vectoral Co-A coupling) | ATP [cytosol] + CoA [cytosol] + H+ [extracellular space] + Myristic acid [extracellular space] → 2 H+ [cytosol] + AMP [cytosol] + PPi [cytosol] + Myristoyl-CoA [cytosol] | several | 6.2.1.3 | - | -
fatty-acid-CoA ligase (tetradecenoate transport via vectoral Co-A coupling) | ATP [cytosol] + CoA [cytosol] + H+ [extracellular space] + tetradecenoate [extracellular space] → H+ [cytosol] + AMP [cytosol] + PPi [cytosol] + Tetradecenoyl-CoA [cytosol] | several | 6.2.1.3 | - | -
fatty-acid-CoA ligase (hexadecanoate transport via vectoral Co-A coupling) | ATP [cytosol] + CoA [cytosol] + H+ [extracellular space] + Palmitate [extracellular space] → 2 H+ [cytosol] + AMP [cytosol] + PPi [cytosol] + Palmitoyl-CoA [cytosol] | several | 6.2.1.3 | - | -
fatty-acid-CoA ligase (hexadecenoate transport via vectoral Co-A coupling) | ATP [cytosol] + CoA [cytosol] + H+ [extracellular space] + hexadecenoate [extracellular space] → H+ [cytosol] + AMP [cytosol] + PPi [cytosol] + Hexadecenoyl-CoA [cytosol] | several | 6.2.1.3 | - | -
fatty-acid-CoA ligase (octadecanoate transport via vectoral Co-A coupling) | ATP [cytosol] + CoA [cytosol] + H+ [extracellular space] + ocdca [extracellular space] → 2 H+ [cytosol] + AMP [cytosol] + PPi [cytosol] + strcoa [cytosol] | several | 6.2.1.3 | - | -
fatty-acid-CoA ligase (octadecenoate transport via vectoral Co-A coupling) | ATP [cytosol] + CoA [cytosol] + H+ [extracellular space] + octadecenoate [extracellular space] → H+ [cytosol] + AMP [cytosol] + PPi [cytosol] + Octadecenoyl-CoA [cytosol] | several | 6.2.1.3 | - | -
fatty-acid-CoA ligase (hexanoate transport via vectoral Co-A coupling) | ATP [cytosol] + CoA [cytosol] + H+ [extracellular space] + Hexanoate [extracellular space] → 2 H+ [cytosol] + AMP [cytosol] + PPi [cytosol] + Hexanoyl-CoA [cytosol] | several | 6.2.1.3 | - | -
fatty-acid-CoA ligase (octanoate transport via vectoral Co-A coupling) | ATP [cytosol] + CoA [cytosol] + H+ [extracellular space] + octanoate [extracellular space] → 2 H+ [cytosol] + AMP [cytosol] + PPi [cytosol] + Octanoyl-CoA [cytosol] | several | 6.2.1.3 | - | -
fatty-acid--CoA ligase (octadecynoate) | ATP + CoA + octadecynoate → AMP + PPi + Octadecynoyl-CoA | cytosol | 6.2.1.3 | - | -
acyl-coenzyme A ligase | ATP + CoA + ocdca → H+ + AMP + PPi + strcoa | cytosol | 6.2.1.3 | - | -
acyl-coenzyme A ligase | ATP + CoA + ddca → H+ + AMP + PPi + Lauroyl-CoA | cytosol | 6.2.1.3 | - | -
fatty-acid--CoA ligase (decanoate), peroxisomal | ATP + CoA + Decanoate → H+ + AMP + PPi + Decanoyl-CoA | cytosol | 6.2.1.3 | - | -
1-octanal dehydrogenase (NAD+) | H2O + NAD + octanal ⇌ 2 H+ + NADH + octanoate | cytosol | 1.2.1.3, 1.1.1.70 | KMAKEL_18435 or KMAKEL_18440 | -
octanoyl-CoA ligase | ATP + CoA + octanoate → H+ + AMP + PPi + Octanoyl-CoA | cytosol | 6.2.1.3 | - | -
fatty aldehyde dehydrogenase | H2O + NAD + 1-Octanal ⇌ 2 H+ + NADH + octanoate | cytosol | 1.2.1.3, 1.1.1.70 | KMAKEL_18435 or KMAKEL_18440 | -
fatty-acid--CoA ligase (Iso-C16:1) | ATP + CoA + Fatty acid (Iso-C16:1) ⇌ H+ + AMP + PPi + Iso-C16:1 CoA | cytosol | 6.2.1.3 | - | -
fatty-acid--CoA ligase (anteiso-C17:1) | ATP + CoA + Fatty acid (Anteiso-C17:1) ⇌ H+ + AMP + PPi + Anteiso-C17:1 CoA | cytosol | 6.2.1.3 | - | -
fatty-acid--CoA ligase (Iso-C17:1) | ATP + CoA + Fatty acid (Iso-C17:1) ⇌ H+ + AMP + PPi + Iso-C17:1 CoA | cytosol | 6.2.1.3 | - | -
fatty-acid--CoA ligase (Iso-C14:0) | ATP + CoA + fa1 → AMP + PPi + Iso-C14:0 CoA | cytosol | 6.2.1.3 | - | -
fatty-acid--CoA ligase (anteiso-C15:0) | ATP + CoA + fa4 → AMP + PPi + Anteiso-C15:0 CoA | cytosol | 6.2.1.3 | - | -
fatty-acid--CoA ligase (Iso-C15:0) | ATP + CoA + fa3 → AMP + PPi + Iso-C15:0 CoA | cytosol | 6.2.1.3 | - | -
fatty-acid--CoA ligase (Iso-C16:0) | ATP + CoA + fa6 → AMP + PPi + Iso-C16:0 CoA | cytosol | 6.2.1.3 | - | -
fatty-acid--CoA ligase (Iso-C17:0) | ATP + CoA + fa11 → AMP + PPi + Iso-C17:0 CoA | cytosol | 6.2.1.3 | - | -
acyl coa transferase (c18:1(c9)) | ATP + CoA + Oleate → H+ + AMP + PPi + cis-octadec-9-enoyl-coa | cytosol | 6.2.1.3 | - | -
aldehyde dehydrogenase, putative / antiquitin, putative | H2O + NADP + Acetaldehyde → 2 H+ + NADPH + Acetate | cytosol | 1.2.1.3, 1.1.1.70 | KMAKEL_18435 or KMAKEL_18440 | -
3-Butyn-1-al:NAD+ oxidoreductase | H2O + NAD + 3-Butyn-1-al ⇌ 2 H+ + NADH + 3-Butynoate | cytosol | 1.2.1.3, 1.1.1.70 | KMAKEL_18435 or KMAKEL_18440 | -
ALDEHYDE DEHYDROGENASE | H2O + NAD + 2-Oxopropanal → Pyruvate + 2 H+ + NADH | cytosol | 1.2.1.3, 1.1.1.70 | KMAKEL_18435 or KMAKEL_18440 | -